A KEGG organism pathway
Organism: Bacillus cereus G9842 (Prokaryotes > Bacteria > Bacilli > Bacillus)
Derived from the reference map by orthology, which does not show that the pathway is active here.

[Reaction sequence 1]
(1) L-Aspartate => 4-Phospho-L-aspartate. ATP + L-Aspartate <=> ADP + 4-Phospho-L-aspartate (R00480, EC 2.7.2.4). Catalysed by aspartate kinase: dapG1 (BCG9842_B3521), dapG2 (BCG9842_B1401).
(2) 4-Phospho-L-aspartate => L-Aspartate 4-semialdehyde. L-Aspartate 4-semialdehyde + Orthophosphate + NADP+ <=> 4-Phospho-L-aspartate + NADPH + H+ (R02291, EC 1.2.1.11). Catalysed by aspartate-semialdehyde dehydrogenase: asd (BCG9842_B2939), asd2 (BCG9842_B1400).
(3) L-Aspartate 4-semialdehyde <=> L-Homoserine. L-Homoserine + NAD+ <=> L-Aspartate 4-semialdehyde + NADH + H+ (R01773, EC 1.1.1.3). Catalysed by homoserine dehydrogenase: BCG9842_B2743, hom1 (BCG9842_B3357), hom2 (BCG9842_B5424). Alternatively: L-Homoserine + NADP+ <=> L-Aspartate 4-semialdehyde + NADPH + H+ (R01775, EC 1.1.1.3). Catalysed by homoserine dehydrogenase: BCG9842_B2743, hom1, hom2.
(4) L-Homoserine => O-Phospho-L-homoserine. ATP + L-Homoserine <=> ADP + O-Phospho-L-homoserine (R01771, EC 2.7.1.39). Catalysed by homoserine kinase: thrB (BCG9842_B3355).
(5) O-Phospho-L-homoserine => L-Threonine. O-Phospho-L-homoserine + H2O <=> L-Threonine + Orthophosphate (R01466, EC 4.2.3.1). Catalysed by threonine synthase: thrC (BCG9842_B3356).

[Reaction sequence 2]
(1) Glycine + Lipoylprotein <=> [Protein]-S8-aminomethyldihydrolipoyllysine + CO2 (R03425, EC 1.4.4.2). Catalysed by glycine cleavage system P protein (glycine dehydrogenase) subunit 1: yqhJ (BCG9842_B0902); glycine cleavage system P protein (glycine dehydrogenase) subunit 2: yqhK (BCG9842_B0903).
(2) [Protein]-S8-aminomethyldihydrolipoyllysine + Tetrahydrofolate <=> Dihydrolipoylprotein + 5,10-Methylenetetrahydrofolate + Ammonia (R04125, EC 2.1.2.10). Catalysed by glycine cleavage system T protein (aminomethyltransferase): gcvT (BCG9842_B0901).
(3) Dihydrolipoylprotein => Lipoylprotein. Dihydrolipoylprotein + NAD+ <=> Lipoylprotein + NADH + H+ (R03815, EC 1.8.1.4). Catalysed by dihydrolipoyl dehydrogenase: pdhD (BCG9842_B1168), acoL (BCG9842_B2511), bfmbC (BCG9842_B0961).
(4) From the substrate of step 2: Glycine + Tetrahydrofolate => Ammonia + 5,10-Methylenetetrahydrofolate. Glycine + Tetrahydrofolate + NAD+ <=> 5,10-Methylenetetrahydrofolate + Ammonia + CO2 + NADH + H+ (R01221, EC 1.4.1.27). Catalysed by glycine cleavage system P protein (glycine dehydrogenase) subunit 1: yqhJ; glycine cleavage system P protein (glycine dehydrogenase) subunit 2: yqhK; dihydrolipoyl dehydrogenase: pdhD, acoL, bfmbC; glycine cleavage system T protein (aminomethyltransferase): gcvT; glycine cleavage system H protein: gcvH (BCG9842_B0105).

[Reaction sequence 3 (genes listed for only part of it)]
(1) 3-Phospho-D-glycerate <=> 3-Phosphonooxypyruvate. 3-Phospho-D-glycerate + NAD+ <=> 3-Phosphonooxypyruvate + NADH + H+ (R01513, EC 1.1.1.95). Catalysed by D-3-phosphoglycerate dehydrogenase / 2-oxoglutarate reductase: BCG9842_B1989.
(2) 3-Phosphonooxypyruvate <=> O-Phospho-L-serine. O-Phospho-L-serine + 2-Oxoglutarate <=> 3-Phosphonooxypyruvate + L-Glutamate (R04173, EC 2.6.1.52). Catalysed by phosphoserine aminotransferase: serC (BCG9842_B1988).
(3) O-Phospho-L-serine => L-Serine. Reaction R00582. No gene is listed for this step.

[Further reactions]
Glycine <=> L-Serine. 5,10-Methylenetetrahydrofolate + Glycine + H2O <=> Tetrahydrofolate + L-Serine (R00945, EC 2.1.2.1). Catalysed by glycine hydroxymethyltransferase: glyA (BCG9842_B5513).
L-Serine => Pyruvate. L-Serine <=> Pyruvate + Ammonia (R00220, EC 4.3.1.17, 4.3.1.19). Catalysed by L-serine dehydratase: sdaAA2 (BCG9842_B0989), sdaAB2 (BCG9842_B0988); threonine dehydratase: tdcB (BCG9842_B2906), ilvA (BCG9842_B3487).
L-Cystathionine <=> L-Cysteine. L-Cystathionine + H2O <=> L-Cysteine + Ammonia + 2-Oxobutanoate (R01001, EC 4.4.1.1). Catalysed by cystathionine gamma-lyase / homocysteine desulfhydrase: BCG9842_B0745.
Glycine <=> L-2-Amino-3-oxobutanoic acid. Acetyl-CoA + Glycine <=> CoA + L-2-Amino-3-oxobutanoic acid (R00371, EC 2.3.1.29). Catalysed by glycine C-acetyltransferase: BCG9842_B4680.
Aminoacetone => Methylglyoxal. Aminoacetone + H2O + Oxygen <=> Methylglyoxal + Ammonia + Hydrogen peroxide (R02529, EC 1.4.3.4). Catalysed by monoamine oxidase: BCG9842_B3289, BCG9842_B3414.
L-Threonine => 2-Oxobutanoate. L-Threonine <=> 2-Oxobutanoate + Ammonia (R00996, EC 4.3.1.19). Catalysed by threonine dehydratase: tdcB, ilvA.
L-Serine <=> D-Serine (R00589, EC 5.1.1.10). Catalysed by amino-acid racemase: BCG9842_B0374, BCG9842_B3120.
D-Serine <=> Pyruvate. D-Serine <=> Pyruvate + Ammonia (R00221, EC 4.3.1.18). Catalysed by D-serine dehydratase: dsdA (BCG9842_B3545).
L-Serine => Phosphatidylserine. CDP-diacylglycerol + L-Serine <=> CMP + Phosphatidylserine (R01800, EC 2.7.8.8). Catalysed by CDP-diacylglycerol---serine O-phosphatidyltransferase: pssA (BCG9842_B4302), BCG9842_B3875.
L-Serine => L-Tryptophan. L-Serine + Indoleglycerol phosphate <=> L-Tryptophan + D-Glyceraldehyde 3-phosphate + H2O (R02722, EC 4.2.1.20). Catalysed by tryptophan synthase alpha chain: trpA (BCG9842_B4047); tryptophan synthase beta chain: trpB (BCG9842_B4048).
D-Glycerate <=> Hydroxypyruvate. D-Glycerate + NAD+ <=> Hydroxypyruvate + NADH + H+ (R01388, EC 1.1.1.81). Catalysed by glyoxylate/hydroxypyruvate/2-ketogluconate reductase: BCG9842_B0199.
D-Glycerate <=> Hydroxypyruvate. D-Glycerate + NADP+ <=> Hydroxypyruvate + NADPH + H+ (R01392, EC 1.1.1.79, 1.1.1.81). Catalysed by glyoxylate/hydroxypyruvate/2-ketogluconate reductase: BCG9842_B0199.
D-Glycerate => 2-Phospho-D-glycerate. D-Glycerate + ATP <=> 2-Phospho-D-glycerate + ADP (R08572, EC 2.7.1.165). Catalysed by glycerate 2-kinase: BCG9842_B5139.
2-Phospho-D-glycerate <=> 3-Phospho-D-glycerate (R01518, EC 5.4.2.11, 5.4.2.12). Catalysed by 2,3-bisphosphoglycerate-dependent phosphoglycerate mutase: gpm (BCG9842_B2893), BCG9842_B3241, BCG9842_B3581, BCG9842_B0126, BCG9842_B1453; 2,3-bisphosphoglycerate-independent phosphoglycerate mutase: gpmI (BCG9842_B5702).

Name of this pathway: Glycine, serine and threonine metabolism - Bacillus cereus G9842
KEGG pathway bcg00260
Class: Metabolism > Amino acid metabolism

[Modules complete in this genome]
Threonine biosynthesis, aspartate => homoserine => threonine (M00018)
Glycine cleavage system (M00621)
